Pathway: Microbial metabolism in diverse environments - Rhizobium rosettiformans (part 1 of 2)
KEGG pathway rros01120
Organism: Rhizobium rosettiformans (Prokaryotes > Bacteria > Alphaproteobacteria > Rhizobium)
Genes are placed on KEGG's reference pathway by orthology. The organism may not use every step.
Only part of this genome's gene assignments is listed here.
Class: Pathway map

[Pentose phosphate pathway (Pentose phosphate cycle) (module M00004, complete in this genome)]
Step 1: beta-D-Glucose 6-phosphate <=> D-Glucono-1,5-lactone 6-phosphate. beta-D-Glucose 6-phosphate + NADP+ <=> D-Glucono-1,5-lactone 6-phosphate + NADPH + H+ (R02736, EC 1.1.1.363, 1.1.1.49). Catalysed by glucose-6-phosphate 1-dehydrogenase: zwf (D4A92_10450). Alternatively: beta-D-Glucose 6-phosphate + NAD+ <=> D-Glucono-1,5-lactone 6-phosphate + NADH + H+ (R10907, EC 1.1.1.363). Catalysed by glucose-6-phosphate 1-dehydrogenase: zwf.
Step 2: D-Glucono-1,5-lactone 6-phosphate <=> 6-Phospho-D-gluconate. D-Glucono-1,5-lactone 6-phosphate + H2O <=> 6-Phospho-D-gluconate (R02035, EC 3.1.1.31). Catalysed by 6-phosphogluconolactonase: pgl (D4A92_10445).
Step 3: 6-Phospho-D-gluconate <=> D-Ribulose 5-phosphate. 6-Phospho-D-gluconate + NADP+ <=> D-Ribulose 5-phosphate + CO2 + NADPH + H+ (R01528, EC 1.1.1.44). Catalysed by 6-phosphogluconate dehydrogenase: D4A92_17990. Alternatively: 6-Phospho-D-gluconate + NAD+ <=> D-Ribulose 5-phosphate + CO2 + NADH + H+ (R10221, EC 1.1.1.343). Catalysed by 6-phosphogluconate dehydrogenase: D4A92_17990.
Step 4: D-Ribulose 5-phosphate <=> D-Xylulose 5-phosphate (R01529, EC 5.1.3.1). Catalysed by ribulose-phosphate 3-epimerase: D4A92_18190.
Step 5: From the product of step 3: D-Ribulose 5-phosphate <=> D-Ribose 5-phosphate. D-Ribose 5-phosphate <=> D-Ribulose 5-phosphate (R01056, EC 5.3.1.6). Catalysed by ribose 5-phosphate isomerase A: rpiA (D4A92_18600).
Step 6: D-Ribose 5-phosphate + D-Xylulose 5-phosphate <=> Sedoheptulose 7-phosphate + D-Glyceraldehyde 3-phosphate. Sedoheptulose 7-phosphate + D-Glyceraldehyde 3-phosphate <=> D-Ribose 5-phosphate + D-Xylulose 5-phosphate (R01641, EC 2.2.1.1). Catalysed by transketolase: tkt (D4A92_00760), D4A92_22310, D4A92_22315.
Step 7: Sedoheptulose 7-phosphate + D-Glyceraldehyde 3-phosphate <=> D-Erythrose 4-phosphate + D-Fructose 6-phosphate (R08575, EC 2.2.1.2). Catalysed by transaldolase: tal (D4A92_01615).
Step 8: D-Erythrose 4-phosphate + D-Xylulose 5-phosphate <=> D-Fructose 6-phosphate + D-Glyceraldehyde 3-phosphate. D-Fructose 6-phosphate + D-Glyceraldehyde 3-phosphate <=> D-Erythrose 4-phosphate + D-Xylulose 5-phosphate (R01067, EC 2.2.1.1). Catalysed by transketolase: tkt, D4A92_22310, D4A92_22315.
Step 9: D-Fructose 6-phosphate <=> alpha-D-Glucose 6-phosphate. alpha-D-Glucose 6-phosphate <=> D-Fructose 6-phosphate (R13199, EC 5.3.1.9). Catalysed by glucose-6-phosphate isomerase: D4A92_08950.
Step 10: alpha-D-Glucose 6-phosphate <=> beta-D-Glucose 6-phosphate (R02739, EC 5.3.1.9). Catalysed by glucose-6-phosphate isomerase: D4A92_08950.

[Entner-Doudoroff pathway, glucose-6P => glyceraldehyde-3P + pyruvate (module M00008, complete in this genome)]
Step 1: beta-D-Glucose 6-phosphate <=> D-Glucono-1,5-lactone 6-phosphate. Reaction R02736 (zwf), as in step 1 of module M00004.
Step 2: D-Glucono-1,5-lactone 6-phosphate <=> 6-Phospho-D-gluconate. Reaction R02035 (pgl), as in step 2 of module M00004.
Step 3: 6-Phospho-D-gluconate <=> 2-Dehydro-3-deoxy-6-phospho-D-gluconate. 6-Phospho-D-gluconate <=> 2-Dehydro-3-deoxy-6-phospho-D-gluconate + H2O (R02036, EC 4.2.1.12). Catalysed by phosphogluconate dehydratase: edd (D4A92_10440).
Step 4: 2-Dehydro-3-deoxy-6-phospho-D-gluconate <=> D-Glyceraldehyde 3-phosphate + Pyruvate (R05605, EC 4.1.2.14). Catalysed by 2-dehydro-3-deoxyphosphogluconate aldolase / (4S)-4-hydroxy-2-oxoglutarate aldolase: D4A92_01390.

[Assimilatory nitrate reduction, nitrate => ammonia (module M00531, complete in this genome)]
Step 1: Nitrate <=> Nitrite. Nitrite + Acceptor + H2O <=> Nitrate + Reduced acceptor (R00798, EC 1.7.99.-). Catalysed by assimilatory nitrate reductase catalytic subunit: D4A92_06720.
Step 2: Nitrite <=> Ammonia. Ammonia + 3 NAD+ + 2 H2O <=> Nitrite + 3 NADH + 3 H+ (R00787, EC 1.7.1.4). Catalysed by nitrite reductase [NAD(P)H] small subunit: nirD (D4A92_06725); nitrite reductase [NAD(P)H] large subunit: D4A92_06730. Alternatively: Ammonia + 3 NADP+ + 2 H2O <=> Nitrite + 3 NADPH + 3 H+ (R00789, EC 1.7.1.4). Catalysed by nitrite reductase [NAD(P)H] small subunit: nirD; nitrite reductase [NAD(P)H] large subunit: D4A92_06730.

[Phosphate acetyltransferase-acetate kinase pathway, acetyl-CoA => acetate (module M00579, complete in this genome)]
Step 1: Acetyl-CoA <=> Acetyl phosphate. Acetyl-CoA + Orthophosphate <=> CoA + Acetyl phosphate (R00230, EC 2.3.1.8). Catalysed by phosphate acetyltransferase: D4A92_01700.
Step 2: Acetyl phosphate <=> Acetate. ATP + Acetate <=> ADP + Acetyl phosphate (R00315, EC 2.7.2.1). Catalysed by acetate kinase: D4A92_01705.

[CAM (Crassulacean acid metabolism), light (module M00169, complete in this genome)]
Step 1: (S)-Malate <=> Pyruvate + CO2. (S)-Malate + NADP+ <=> Pyruvate + CO2 + NADPH + H+ (R00216, EC 1.1.1.40). Catalysed by malate dehydrogenase (oxaloacetate-decarboxylating)(NADP+): D4A92_08600, D4A92_18525.
Step 2: Pyruvate <=> Phosphoenolpyruvate. ATP + Pyruvate + Orthophosphate <=> AMP + Phosphoenolpyruvate + Diphosphate (R00206, EC 2.7.9.1). Catalysed by pyruvate, orthophosphate dikinase: D4A92_12595.

[Reductive citrate cycle (Arnon-Buchanan cycle) (module M00173, partly present)]
Step 1: Acetyl-CoA <=> Pyruvate. Reaction R01196 or R10866.
Step 2: Pyruvate <=> Phosphoenolpyruvate. ATP + Pyruvate + H2O <=> AMP + Phosphoenolpyruvate + Orthophosphate (R00199, EC 2.7.9.2). Catalysed by pyruvate, water dikinase: D4A92_07695. Alternatively: Reaction R00206 (D4A92_12595), as in step 2 of module M00169.
Step 3: Phosphoenolpyruvate <=> Oxaloacetate. Reaction R00345.
  Alternative to steps 2-3: Pyruvate <=> Oxaloacetate. ATP + Pyruvate + HCO3- <=> ADP + Orthophosphate + Oxaloacetate (R00344, EC 6.4.1.1). Catalysed by pyruvate carboxylase: pyc (D4A92_05120).
Step 4: Oxaloacetate <=> (S)-Malate. (S)-Malate + NAD+ <=> Oxaloacetate + NADH + H+ (R00342, EC 1.1.1.37). Catalysed by malate dehydrogenase: mdh (D4A92_04775).
Step 5: (S)-Malate <=> Fumarate. (S)-Malate <=> Fumarate + H2O (R01082, EC 4.2.1.2). Catalysed by fumarate hydratase, class I: D4A92_18625; fumarate hydratase, class II: fumC (D4A92_18615).
Step 6: Fumarate <=> Succinate. Quinone + Succinate <=> Hydroquinone + Fumarate (R02164, EC 1.3.5.1). Catalysed by succinate dehydrogenase flavoprotein subunit: D4A92_04795; succinate dehydrogenase iron-sulfur subunit: D4A92_04790; succinate dehydrogenase cytochrome b subunit: sdhC (D4A92_04805); succinate dehydrogenase membrane anchor subunit: sdhD (D4A92_04800).
Step 7: Succinate <=> Succinyl-CoA. ATP + Succinate + CoA <=> ADP + Orthophosphate + Succinyl-CoA (R00405, EC 6.2.1.5). Catalysed by succinyl-CoA synthetase alpha subunit: sucD (D4A92_04765); succinyl-CoA synthetase beta subunit: D4A92_04770.
Step 8: Succinyl-CoA <=> 2-Oxoglutarate. Reaction R01197.
Step 9: 2-Oxoglutarate <=> Isocitrate. Isocitrate + NADP+ <=> 2-Oxoglutarate + CO2 + NADPH + H+ (R00267, EC 1.1.1.42). Catalysed by isocitrate dehydrogenase: D4A92_18390.
Step 10: Isocitrate <=> cis-Aconitate. Isocitrate <=> cis-Aconitate + H2O (R01900, EC 4.2.1.3). Catalysed by aconitate hydratase: acnA (D4A92_05790).
Step 11: cis-Aconitate <=> Citrate. Citrate <=> cis-Aconitate + H2O (R01325, EC 4.2.1.3). Catalysed by aconitate hydratase: acnA.
Step 12: Citrate <=> (3S)-Citryl-CoA. Reaction R01322.
Step 13: (3S)-Citryl-CoA <=> Oxaloacetate + Acetyl-CoA. Reaction R00354.

[Reductive pentose phosphate cycle (Calvin cycle) (module M00165, partly present)]
Step 1: CO2 + D-Ribulose 1,5-bisphosphate <=> 3-Phospho-D-glycerate. Reaction R00024.
Step 2: 3-Phospho-D-glycerate <=> 3-Phospho-D-glyceroyl phosphate. ATP + 3-Phospho-D-glycerate <=> ADP + 3-Phospho-D-glyceroyl phosphate (R01512, EC 2.7.2.3). Catalysed by phosphoglycerate kinase: D4A92_00780.
Step 3: 3-Phospho-D-glyceroyl phosphate <=> D-Glyceraldehyde 3-phosphate. D-Glyceraldehyde 3-phosphate + Orthophosphate + NAD+ <=> 3-Phospho-D-glyceroyl phosphate + NADH + H+ (R01061, EC 1.2.1.12). Catalysed by glyceraldehyde 3-phosphate dehydrogenase (phosphorylating): gap (D4A92_00765).
Step 4: D-Glyceraldehyde 3-phosphate <=> Glycerone phosphate (R01015, EC 5.3.1.1). Catalysed by triosephosphate isomerase (TIM): D4A92_17065.
Step 5: D-Glyceraldehyde 3-phosphate + Glycerone phosphate <=> D-Fructose 1,6-bisphosphate. D-Fructose 1,6-bisphosphate <=> Glycerone phosphate + D-Glyceraldehyde 3-phosphate (R01068, EC 4.1.2.13). Catalysed by fructose-bisphosphate aldolase, class I: D4A92_00785.
Step 6: D-Fructose 1,6-bisphosphate <=> D-Fructose 6-phosphate. Reaction R00762.
Step 7: D-Fructose 6-phosphate + D-Glyceraldehyde 3-phosphate <=> D-Erythrose 4-phosphate + D-Xylulose 5-phosphate. Reaction R01067 (tkt, D4A92_22310, D4A92_22315), as in step 8 of module M00004.
Step 8: D-Erythrose 4-phosphate + Glycerone phosphate <=> Sedoheptulose 1,7-bisphosphate. Sedoheptulose 1,7-bisphosphate <=> Glycerone phosphate + D-Erythrose 4-phosphate (R01829, EC 4.1.2.13). Catalysed by fructose-bisphosphate aldolase, class I: D4A92_00785.
Step 9: From the product of step 7: D-Erythrose 4-phosphate + D-Fructose 6-phosphate <=> Sedoheptulose 7-phosphate + D-Glyceraldehyde 3-phosphate. Reaction R08575 (tal), as in step 7 of module M00004.
Step 10: From the product of step 8: Sedoheptulose 1,7-bisphosphate <=> Sedoheptulose 7-phosphate. Reaction R01845.
Step 11: Sedoheptulose 7-phosphate + D-Glyceraldehyde 3-phosphate <=> D-Ribose 5-phosphate + D-Xylulose 5-phosphate. Reaction R01641 (tkt, D4A92_22310, D4A92_22315), as in step 6 of module M00004.
Step 12: D-Ribose 5-phosphate <=> D-Ribulose 5-phosphate. Reaction R01056 (rpiA), as in step 5 of module M00004.
Step 13: From the product of step 11: D-Xylulose 5-phosphate <=> D-Ribulose 5-phosphate. Reaction R01529 (D4A92_18190), as in step 4 of module M00004.
Step 14: D-Ribulose 5-phosphate <=> D-Ribulose 1,5-bisphosphate. Reaction R01523.

[Formaldehyde assimilation, serine pathway (module M00346, partly present)]
Step 1: Glycine <=> L-Serine. 5,10-Methylenetetrahydrofolate + Glycine + H2O <=> Tetrahydrofolate + L-Serine (R00945, EC 2.1.2.1). Catalysed by glycine hydroxymethyltransferase: D4A92_14815.
Step 2: L-Serine <=> Hydroxypyruvate. Reaction R00588.
Step 3: Hydroxypyruvate <=> D-Glycerate. D-Glycerate + NAD+ <=> Hydroxypyruvate + NADH + H+ (R01388, EC 1.1.1.26, 1.1.1.29, 1.1.1.81). Catalysed by glyoxylate reductase: D4A92_07240; glycerate dehydrogenase: D4A92_01900; glyoxylate/hydroxypyruvate reductase: D4A92_07385.
Step 4: D-Glycerate <=> 2-Phospho-D-glycerate. D-Glycerate + ATP <=> 2-Phospho-D-glycerate + ADP (R08572, EC 2.7.1.165). Catalysed by glycerate 2-kinase: D4A92_03980.
Step 5: 2-Phospho-D-glycerate <=> Phosphoenolpyruvate. 2-Phospho-D-glycerate <=> Phosphoenolpyruvate + H2O (R00658, EC 4.2.1.11). Catalysed by enolase 1/2/3: D4A92_17140.
Step 6: Phosphoenolpyruvate <=> Oxaloacetate. Reaction R00345.
Step 7: Oxaloacetate <=> (S)-Malate. Reaction R00342 (mdh), as in step 4 of module M00173.
Step 8: (S)-Malate <=> L-Malyl-CoA. Reaction R01256.
Step 9: L-Malyl-CoA <=> Glyoxylate. Reaction R00473.
Step 10: Glyoxylate <=> Glycine. Reaction R00588.

[Galacturonate degradation, bacteria, galacturonate => pyruvate + glyceraldehyde-3P (module M00631, partly present)]
Step 1: D-Galacturonate <=> D-Tagaturonate. Reaction R01983.
Step 2: D-Tagaturonate <=> D-Altronate. D-Altronate + NAD+ <=> D-Tagaturonate + NADH + H+ (R02555, EC 1.1.1.58). Catalysed by tagaturonate reductase: D4A92_05190.
Step 3: D-Altronate <=> 2-Dehydro-3-deoxy-D-gluconate. Reaction R01540.
Step 4: 2-Dehydro-3-deoxy-D-gluconate <=> 2-Dehydro-3-deoxy-6-phospho-D-gluconate. ATP + 2-Dehydro-3-deoxy-D-gluconate <=> ADP + 2-Dehydro-3-deoxy-6-phospho-D-gluconate (R01541, EC 2.7.1.45). Catalysed by 2-dehydro-3-deoxygluconokinase: D4A92_09720.
Step 5: 2-Dehydro-3-deoxy-6-phospho-D-gluconate <=> Pyruvate + D-Glyceraldehyde 3-phosphate. Reaction R05605 (D4A92_01390), as in step 4 of module M00008.

[Further reactions]
  Acetyl-CoA <=> Malonyl-CoA. ATP + Acetyl-CoA + HCO3- <=> ADP + Orthophosphate + Malonyl-CoA (R00742, EC 6.4.1.2). Catalysed by acetyl-CoA carboxylase, biotin carboxylase subunit: accC (D4A92_15500); acetyl-CoA carboxylase carboxyl transferase subunit alpha: D4A92_04460; acetyl-CoA carboxylase carboxyl transferase subunit beta: D4A92_06095; acetyl-CoA carboxylase biotin carboxyl carrier protein: D4A92_15505; acetyl-CoA/propionyl-CoA/long-chain acyl-CoA carboxylase, biotin carboxylase, biotin carboxyl carrier protein: D4A92_09965.
  3-Hydroxypropionyl-CoA <=> Propenoyl-CoA. 3-Hydroxypropionyl-CoA <=> Propenoyl-CoA + H2O (R03045, EC 4.2.1.17). Catalysed by enoyl-CoA hydratase: D4A92_08480; 3-hydroxyacyl-CoA dehydrogenase / enoyl-CoA hydratase / 3-hydroxybutyryl-CoA epimerase: D4A92_09185.
  Propanoyl-CoA <=> (S)-Methylmalonyl-CoA. ATP + Propanoyl-CoA + HCO3- <=> ADP + Orthophosphate + (S)-Methylmalonyl-CoA (R01859, EC 6.4.1.3). Catalysed by propionyl-CoA carboxylase alpha subunit: D4A92_01955; propionyl-CoA carboxylase beta subunit: D4A92_01925; acetyl-CoA/propionyl-CoA/long-chain acyl-CoA carboxylase, biotin carboxylase, biotin carboxyl carrier protein: D4A92_09965.
  (S)-Methylmalonyl-CoA <=> (R)-Methylmalonyl-CoA. (R)-Methylmalonyl-CoA <=> (S)-Methylmalonyl-CoA (R02765, EC 5.1.99.1). Catalysed by methylmalonyl-CoA/ethylmalonyl-CoA epimerase: mce (D4A92_15210).
  (R)-Methylmalonyl-CoA <=> Succinyl-CoA (R00833, EC 5.4.99.2). Catalysed by methylmalonyl-CoA mutase: D4A92_01970.
  Crotonoyl-CoA <=> (S)-3-Hydroxybutanoyl-CoA. (S)-3-Hydroxybutanoyl-CoA <=> Crotonoyl-CoA + H2O (R03026, EC 4.2.1.17). Catalysed by enoyl-CoA hydratase: D4A92_08480; 3-hydroxyacyl-CoA dehydrogenase / enoyl-CoA hydratase / 3-hydroxybutyryl-CoA epimerase: D4A92_09185.
  (S)-3-Hydroxybutanoyl-CoA <=> Acetoacetyl-CoA. (S)-3-Hydroxybutanoyl-CoA + NAD+ <=> Acetoacetyl-CoA + NADH + H+ (R01975, EC 1.1.1.35). Catalysed by 3-hydroxyacyl-CoA dehydrogenase / enoyl-CoA hydratase / 3-hydroxybutyryl-CoA epimerase: D4A92_09185.
  Acetoacetyl-CoA <=> Acetyl-CoA. 2 Acetyl-CoA <=> CoA + Acetoacetyl-CoA (R00238, EC 2.3.1.9). Catalysed by acetyl-CoA C-acetyltransferase: D4A92_03140, D4A92_05040, D4A92_09180.
  Catechol <=> 2-Hydroxymuconate semialdehyde. Catechol + Oxygen <=> 2-Hydroxymuconate semialdehyde (R00816, EC 1.13.11.2). Catalysed by catechol 2,3-dioxygenase: D4A92_11810, D4A92_12590.
  4-Methylcatechol <=> 2-Hydroxy-5-methyl-cis,cis-muconic semialdehyde. 4-Methylcatechol + Oxygen <=> 2-Hydroxy-5-methyl-cis,cis-muconic semialdehyde (R05295, EC 1.13.11.2). Catalysed by catechol 2,3-dioxygenase: D4A92_11810, D4A92_12590.
  Acetoacetyl-CoA <=> (R)-3-Hydroxybutanoyl-CoA. (R)-3-Hydroxybutanoyl-CoA + NADP+ <=> Acetoacetyl-CoA + NADPH + H+ (R01977, EC 1.1.1.36). Catalysed by acetoacetyl-CoA reductase: D4A92_05035.
  (2S)-Ethylmalonyl-CoA <=> (2R)-Ethylmalonyl-CoA (R09979, EC 5.1.99.1). Catalysed by methylmalonyl-CoA/ethylmalonyl-CoA epimerase: mce.
  Oxaloacetate + Acetyl-CoA <=> Citrate. Citrate + CoA <=> Acetyl-CoA + H2O + Oxaloacetate (R00351, EC 2.3.3.1). Catalysed by citrate synthase: D4A92_03090, gltA (D4A92_17110).
  Isocitrate <=> Oxalosuccinate. Isocitrate + NADP+ <=> Oxalosuccinate + NADPH + H+ (R01899, EC 1.1.1.42). Catalysed by isocitrate dehydrogenase: D4A92_18390.
  Oxalosuccinate <=> 2-Oxoglutarate. Oxalosuccinate <=> 2-Oxoglutarate + CO2 (R00268, EC 1.1.1.42). Catalysed by isocitrate dehydrogenase: D4A92_18390.
  2-Oxoglutarate <=> L-Glutamate. L-Glutamate + NADP+ + H2O <=> 2-Oxoglutarate + Ammonia + NADPH + H+ (R00248, EC 1.4.1.13). Catalysed by glutamate synthase (NADPH) large chain: D4A92_01060; glutamate synthase (NADPH) small chain: D4A92_01045.
  5-Oxopentanoate <=> Glutarate. 5-Oxopentanoate + NAD+ + H2O <=> Glutarate + NADH + H+ (R02401, EC 1.2.1.20). Catalysed by succinate-semialdehyde dehydrogenase / glutarate-semialdehyde dehydrogenase: D4A92_03395.
  Glutarate <=> Glutaryl-CoA. Glutarate + Succinyl-CoA <=> Glutaryl-CoA + Succinate (R13035, EC 2.8.3.-). Catalysed by glutaryl-CoA transferase: D4A92_19420.
  Glutaryl-CoA <=> Crotonoyl-CoA. Glutaryl-CoA + Electron-transferring flavoprotein <=> Crotonoyl-CoA + Reduced electron-transferring flavoprotein + CO2 (R02488, EC 1.3.8.6). Catalysed by glutaryl-CoA dehydrogenase: D4A92_03585.
  D-Lysine <=> 6-Amino-2-oxohexanoate (R13034). Catalysed by D-lysine oxidase: D4A92_10655.
  L-Pipecolate <=> (S)-2,3,4,5-Tetrahydropyridine-2-carboxylate. (S)-2,3,4,5-Tetrahydropyridine-2-carboxylate <=> L-Pipecolate (R08414). Catalysed by L-pipecolate oxidase: D4A92_03510.
  L-2-Aminoadipate 6-semialdehyde <=> L-2-Aminoadipate (R13037). Catalysed by L-aminoadipate-semialdehyde dehydrogenase: D4A92_03515.
  trans-Cinnamate <=> cis-3-(3-Carboxyethenyl)-3,5-cyclohexadiene-1,2-diol. trans-Cinnamate + Oxygen + NADH + H+ <=> cis-3-(3-Carboxyethenyl)-3,5-cyclohexadiene-1,2-diol + NAD+ (R06783, EC 1.14.12.19). Catalysed by 3-phenylpropionate/trans-cinnamate dioxygenase ferredoxin reductase component: D4A92_14025, D4A92_23740; 3-phenylpropionate/trans-cinnamate dioxygenase ferredoxin component: D4A92_23745.
  5-Carboxy-2-pentenoyl-CoA <=> (3S)-3-Hydroxyadipyl-CoA. 5-Carboxy-2-pentenoyl-CoA + H2O <=> (3S)-3-Hydroxyadipyl-CoA (R06942, EC 4.2.1.17). Catalysed by enoyl-CoA hydratase: D4A92_08480; 3-hydroxyacyl-CoA dehydrogenase / enoyl-CoA hydratase / 3-hydroxybutyryl-CoA epimerase: D4A92_09185.
  (3S)-3-Hydroxyadipyl-CoA <=> 3-Oxoadipyl-CoA. (3S)-3-Hydroxyadipyl-CoA + NAD+ <=> 3-Oxoadipyl-CoA + NADH + H+ (R06941, EC 1.1.1.157, 1.1.1.35). Catalysed by 3-hydroxybutyryl-CoA dehydrogenase: D4A92_04270; 3-hydroxyacyl-CoA dehydrogenase / enoyl-CoA hydratase / 3-hydroxybutyryl-CoA epimerase: D4A92_09185.
  3-Oxoadipyl-CoA <=> Succinyl-CoA. Succinyl-CoA + Acetyl-CoA <=> CoA + 3-Oxoadipyl-CoA (R00829, EC 2.3.1.174). Catalysed by 3-oxoadipyl-CoA thiolase: pcaF (D4A92_02285).
  Acetate <=> Acetyl-CoA. ATP + Acetate + CoA <=> AMP + Diphosphate + Acetyl-CoA (R00235, EC 6.2.1.1). Catalysed by acetyl-CoA synthetase: D4A92_04195, acs (D4A92_05925).
  Formate + Tetrahydrofolate <=> 10-Formyltetrahydrofolate. Tetrahydrofolate + Formate + ATP <=> ADP + Orthophosphate + 10-Formyltetrahydrofolate (R00943, EC 6.3.4.3). Catalysed by formate--tetrahydrofolate ligase: D4A92_20765.
  10-Formyltetrahydrofolate <=> 5,10-Methenyltetrahydrofolate. 5,10-Methenyltetrahydrofolate + H2O <=> 10-Formyltetrahydrofolate + H+ (R01655, EC 3.5.4.9). Catalysed by methylenetetrahydrofolate dehydrogenase (NADP+) / methenyltetrahydrofolate cyclohydrolase: folD (D4A92_10370), folD (D4A92_23785).
  5,10-Methenyltetrahydrofolate <=> 5,10-Methylenetetrahydrofolate. 5,10-Methylenetetrahydrofolate + NADP+ <=> 5,10-Methenyltetrahydrofolate + NADPH (R01220, EC 1.5.1.5). Catalysed by methylenetetrahydrofolate dehydrogenase (NADP+) / methenyltetrahydrofolate cyclohydrolase: folD.
  5,10-Methylenetetrahydrofolate <=> 5-Methyltetrahydrofolate. 5-Methyltetrahydrofolate + NAD+ <=> 5,10-Methylenetetrahydrofolate + NADH + H+ (R07168, EC 1.5.1.54). Catalysed by methylenetetrahydrofolate reductase (NADH): D4A92_17655, metF (D4A92_19395).
  5-Aminopentanal <=> 5-Aminopentanoate. 5-Aminopentanal + NAD+ + H2O <=> 5-Aminopentanoate + NADH + H+ (R12215, EC 1.2.1.19). Catalysed by aminobutyraldehyde dehydrogenase: D4A92_01600.
  (2R)-3-Sulfolactate <=> 3-Sulfopyruvate. (2R)-3-Sulfolactate + NAD+ <=> 3-Sulfopyruvate + NADH + H+ (R07136, EC 1.1.1.37). Catalysed by malate dehydrogenase: mdh.
  D-Galactonate <=> 2-Dehydro-3-deoxy-D-galactonate. D-Galactonate <=> 2-Dehydro-3-deoxy-D-galactonate + H2O (R03033, EC 4.2.1.6). Catalysed by galactonate dehydratase: D4A92_04665.
  L-Aspartate <=> 4-Phospho-L-aspartate. ATP + L-Aspartate <=> ADP + 4-Phospho-L-aspartate (R00480, EC 2.7.2.4). Catalysed by aspartate kinase: D4A92_04085.
  4-Phospho-L-aspartate <=> L-Aspartate 4-semialdehyde. L-Aspartate 4-semialdehyde + Orthophosphate + NADP+ <=> 4-Phospho-L-aspartate + NADPH + H+ (R02291, EC 1.2.1.11). Catalysed by aspartate-semialdehyde dehydrogenase: D4A92_05860.
  Trimethylamine <=> 2-(Methylthio)ethanesulfonate. Trimethylamine + Coenzyme M <=> 2-(Methylthio)ethanesulfonate + Dimethylamine (R09124, EC 2.1.1.250). Catalysed by trimethylamine---corrinoid protein Co-methyltransferase: D4A92_11585, D4A92_17610, D4A92_21150.
  3-Oxopropanoate <=> Acetyl-CoA. 3-Oxopropanoate + CoA + NAD+ <=> Acetyl-CoA + CO2 + NADH + H+ (R00705, EC 1.2.1.18, 1.2.1.27). Catalysed by malonate-semialdehyde dehydrogenase (acetylating) / methylmalonate-semialdehyde dehydrogenase: mmsA (D4A92_10600).
  3-Oxopropanoate <=> Acetyl-CoA. 3-Oxopropanoate + CoA + NADP+ <=> Acetyl-CoA + CO2 + NADPH + H+ (R00706, EC 1.2.1.18). Catalysed by malonate-semialdehyde dehydrogenase (acetylating) / methylmalonate-semialdehyde dehydrogenase: mmsA.
  D-Fructose 6-phosphate <=> D-Fructose 1,6-bisphosphate. ATP + D-Fructose 6-phosphate <=> ADP + D-Fructose 1,6-bisphosphate (R00756, EC 2.7.1.11). Catalysed by 6-phosphofructokinase 2: D4A92_03540.
  Oxaloacetate <=> Phosphoenolpyruvate. ATP + Oxaloacetate <=> ADP + Phosphoenolpyruvate + CO2 (R00341, EC 4.1.1.49). Catalysed by phosphoenolpyruvate carboxykinase (ATP): D4A92_06165.
  Sulfate <=> Adenylyl sulfate. ATP + Sulfate <=> Diphosphate + Adenylyl sulfate (R00529, EC 2.7.7.4). Catalysed by sulfate adenylyltransferase subunit 1: cysN (D4A92_12735); sulfate adenylyltransferase subunit 2: cysD (D4A92_12740).
  3'-Phosphoadenylyl sulfate <=> Sulfite. Thioredoxin + 3'-Phosphoadenylyl sulfate <=> Thioredoxin disulfide + Sulfite + Adenosine 3',5'-bisphosphate (R02021, EC 1.8.4.8). Catalysed by phosphoadenosine phosphosulfate reductase: D4A92_12745.
  Sulfite <=> Hydrogen sulfide. Hydrogen sulfide + 3 NADP+ + 3 H2O <=> Sulfite + 3 NADPH + 3 H+ (R00858, EC 1.8.1.2). Catalysed by sulfite reductase (NADPH) hemoprotein beta-component: D4A92_17290.
  2-Oxo-2,3-dihydrofuran-5-acetate <=> 3-Oxoadipate. 2-Oxo-2,3-dihydrofuran-5-acetate + H2O <=> 3-Oxoadipate (R02991, EC 3.1.1.24). Catalysed by 3-oxoadipate enol-lactonase: pcaD (D4A92_02260), pcaD (D4A92_07320).
  3-(Methylthio)propanoyl-CoA <=> 3-(Methylthio)acryloyl-CoA. 3-(Methylthio)propanoyl-CoA + Acceptor <=> 3-(Methylthio)acryloyl-CoA + Reduced acceptor (R11130, EC 1.3.99.41). Catalysed by 3-(methylsulfanyl)propanoyl-CoA dehydrogenase: D4A92_09175, D4A92_11985.
  (Z)-But-2-ene-1,2,3-tricarboxylate <=> (2S,3R)-3-Hydroxybutane-1,2,3-tricarboxylate. (2S,3R)-3-Hydroxybutane-1,2,3-tricarboxylate <=> (Z)-But-2-ene-1,2,3-tricarboxylate + H2O (R04425, EC 4.2.1.99). Catalysed by aconitate hydratase A / 2-methylisocitrate dehydratase: acnA.
  Acetaldehyde <=> Acetate. Acetaldehyde + NAD+ + H2O <=> Acetate + NADH + H+ (R00710, EC 1.2.1.3). Catalysed by aldehyde dehydrogenase (NAD+): D4A92_00160, D4A92_06675.
  Acetaldehyde <=> Acetate. Acetaldehyde + NADP+ + H2O <=> Acetate + NADPH + H+ (R00711, EC 1.2.1.-). Catalysed by aldehyde dehydrogenase: D4A92_20285.
  Glycolaldehyde <=> Glycolate. Glycolaldehyde + NAD+ + H2O <=> Glycolate + NADH + H+ (R01333, EC 1.2.1.21). Catalysed by lactaldehyde dehydrogenase / glycolaldehyde dehydrogenase: D4A92_04660.
  Glycolate <=> Glyoxylate. Glycolate + NADP+ <=> Glyoxylate + NADPH + H+ (R00465, EC 1.1.1.79). Catalysed by glyoxylate/hydroxypyruvate reductase: D4A92_07385.
  Glycolate <=> Glyoxylate. Glycolate + Oxygen <=> Glyoxylate + Hydrogen peroxide (R00475, EC 1.1.3.15). Catalysed by glycolate dehydrogenase FAD-linked subunit: D4A92_11335; glycolate dehydrogenase FAD-binding subunit: D4A92_11340; glycolate dehydrogenase iron-sulfur subunit: D4A92_11350.
  Glycolate <=> Glyoxylate. Glycolate + Acceptor <=> Glyoxylate + Reduced acceptor (R00476, EC 1.1.99.14). Catalysed by glycolate dehydrogenase FAD-linked subunit: D4A92_11335; glycolate dehydrogenase FAD-binding subunit: D4A92_11340; glycolate dehydrogenase iron-sulfur subunit: D4A92_11350.
  Glycolate <=> Glyoxylate. Glycolate + NAD+ <=> Glyoxylate + NADH + H+ (R00717, EC 1.1.1.26, 1.1.1.29). Catalysed by glyoxylate reductase: D4A92_07240; glycerate dehydrogenase: D4A92_01900.
  (S)-Malate <=> Glyoxylate. (S)-Malate + CoA <=> Acetyl-CoA + H2O + Glyoxylate (R00472, EC 2.3.3.9). Catalysed by malate synthase: D4A92_06235.
  Pyruvate <=> Phosphoenolpyruvate. ATP + Pyruvate <=> ADP + Phosphoenolpyruvate (R00200, EC 2.7.1.40). Catalysed by pyruvate kinase: pyk (D4A92_00910), D4A92_09200.
  Pyruvate <=> Acetyl-CoA. Pyruvate + CoA + NAD+ <=> Acetyl-CoA + CO2 + NADH + H+ (R00209, EC 1.2.1.104). Catalysed by pyruvate dehydrogenase E1 component subunit alpha: pdhA (D4A92_17150); pyruvate dehydrogenase E1 component subunit beta: D4A92_17155; dihydrolipoyl dehydrogenase: lpdA (D4A92_03170), D4A92_04735, lpdA (D4A92_17175); pyruvate dehydrogenase E2 component (dihydrolipoyllysine-residue acetyltransferase): D4A92_17160.
  Pyruvate + Succinate semialdehyde <=> 2,4-Dihydroxyhept-2-enedioate. Succinate semialdehyde + Pyruvate <=> 2,4-Dihydroxyhept-2-enedioate (R01647, EC 4.1.2.52). Catalysed by 4-hydroxy-2-oxoheptanedioate aldolase: D4A92_00215.
  Succinate semialdehyde <=> Succinate. Succinate semialdehyde + NAD+ + H2O <=> Succinate + NADH + H+ (R00713, EC 1.2.1.16). Catalysed by succinate-semialdehyde dehydrogenase / glutarate-semialdehyde dehydrogenase: D4A92_03395.
  Succinate semialdehyde <=> Succinate. Succinate semialdehyde + NADP+ + H2O <=> Succinate + NADPH + H+ (R00714, EC 1.2.1.16, 1.2.1.79). Catalysed by succinate-semialdehyde dehydrogenase / glutarate-semialdehyde dehydrogenase: D4A92_03395.
  (S)-3-Hydroxybutanoyl-CoA <=> Acetoacetyl-CoA. (S)-3-Hydroxybutanoyl-CoA + NADP+ <=> Acetoacetyl-CoA + NADPH + H+ (R01976, EC 1.1.1.157). Catalysed by 3-hydroxybutyryl-CoA dehydrogenase: D4A92_04270.
  L-Glutamate <=> L-Glutamine. 2 L-Glutamate + NADP+ <=> L-Glutamine + 2-Oxoglutarate + NADPH + H+ (R00114, EC 1.4.1.13). Catalysed by glutamate synthase (NADPH) large chain: D4A92_01060; glutamate synthase (NADPH) small chain: D4A92_01045.
  L-Glutamate <=> 2-Oxoglutarate. L-Glutamate + NAD+ + H2O <=> 2-Oxoglutarate + Ammonia + NADH + H+ (R00243, EC 1.4.1.2). Catalysed by glutamate dehydrogenase: D4A92_05880.
  2-Oxoglutarate <=> Succinyl-CoA. 2-Oxoglutarate + CoA + NAD+ <=> Succinyl-CoA + CO2 + NADH + H+ (R08549, EC 1.2.1.105). Catalysed by 2-oxoglutarate dehydrogenase E1 component: D4A92_04760; dihydrolipoyl dehydrogenase: lpdA, D4A92_04735; 2-oxoglutarate dehydrogenase E2 component (dihydrolipoamide succinyltransferase): odhB (D4A92_04755).
  4-Aminobutanoate <=> Succinate semialdehyde. 4-Aminobutanoate + 2-Oxoglutarate <=> Succinate semialdehyde + L-Glutamate (R01648, EC 2.6.1.19). Catalysed by 4-aminobutyrate aminotransferase: D4A92_03390.
  L-Glutamate <=> L-Glutamyl-tRNA(Glu). tRNA(Glu) + L-Glutamate + ATP <=> L-Glutamyl-tRNA(Glu) + Diphosphate + AMP (R05578, EC 6.1.1.17). Catalysed by glutamyl-tRNA synthetase: D4A92_01530.
  5-Aminolevulinate <=> Porphobilinogen. 2 5-Aminolevulinate <=> Porphobilinogen + 2 H2O (R00036, EC 4.2.1.24). Catalysed by porphobilinogen synthase: D4A92_14790.
  Porphobilinogen <=> Hydroxymethylbilane. 4 Porphobilinogen + H2O <=> Hydroxymethylbilane + 4 Ammonia (R00084, EC 2.5.1.61). Catalysed by hydroxymethylbilane synthase: D4A92_04840.
  Hydroxymethylbilane <=> Uroporphyrinogen III. Hydroxymethylbilane <=> Uroporphyrinogen III + H2O (R03165, EC 4.2.1.75). Catalysed by uroporphyrinogen-III synthase: D4A92_04845.
  Uroporphyrinogen III <=> Precorrin 2. 2 S-Adenosyl-L-methionine + Uroporphyrinogen III <=> 2 S-Adenosyl-L-homocysteine + Precorrin 2 (R03194, EC 2.1.1.107). Catalysed by uroporphyrin-III C-methyltransferase / precorrin-2 dehydrogenase / sirohydrochlorin ferrochelatase: D4A92_06715, cobA (D4A92_17280); uroporphyrin-III C-methyltransferase: cobA (D4A92_18100).
  Precorrin 2 <=> Sirohydrochlorin. Precorrin 2 + NAD+ <=> Sirohydrochlorin + NADH + H+ (R03947, EC 1.3.1.76). Catalysed by uroporphyrin-III C-methyltransferase / precorrin-2 dehydrogenase / sirohydrochlorin ferrochelatase: D4A92_06715, cobA.
  Isocitrate <=> Glyoxylate. Isocitrate <=> Succinate + Glyoxylate (R00479, EC 4.1.3.1). Catalysed by isocitrate/methylisocitrate lyase: D4A92_10500.
  3-Phospho-D-glycerate <=> 3-Phosphonooxypyruvate. 3-Phospho-D-glycerate + NAD+ <=> 3-Phosphonooxypyruvate + NADH + H+ (R01513, EC 1.1.1.95). Catalysed by D-3-phosphoglycerate dehydrogenase / 2-oxoglutarate reductase: D4A92_00600.
  Glycerone phosphate <=> Methylglyoxal. Glycerone phosphate <=> Methylglyoxal + Orthophosphate (R01016, EC 4.2.3.3). Catalysed by methylglyoxal synthase: D4A92_07345.
  D-Fructose 6-phosphate <=> D-Fructose 1,6-bisphosphate. Diphosphate + D-Fructose 6-phosphate <=> Orthophosphate + D-Fructose 1,6-bisphosphate (R00764, EC 2.7.1.90). Catalysed by diphosphate-dependent phosphofructokinase: D4A92_19350.
  D-Ribose 5-phosphate <=> 5-Phospho-alpha-D-ribose 1-diphosphate. ATP + D-Ribose 5-phosphate <=> AMP + 5-Phospho-alpha-D-ribose 1-diphosphate (R01049, EC 2.7.6.1). Catalysed by ribose-phosphate pyrophosphokinase: D4A92_20270, D4A92_24145.
